One subsystem of Vculicisfloridensis (maureencarey/paradigm), a genome-scale metabolic model of an organism or community that the file does not name: 21 reactions and 26 genes.
The model file names no subsystems; reactions are grouped by the subsystem or pathway that their identifiers have in BiGG, VMH, KEGG or MetaCyc, so a group may be only a fragment of its pathway.

reaction | equation | compartment | EC | gene rule | PMID
Alanyl-tRNA synthetase | L-Alanine + ATP + TRNA(Ala) => L-Alanyl-tRNA(Ala) + AMP + Diphosphate | cytoplasm | 6.1.1.7 | VCUG_00632-t26_1-p1 or VCUG_01331-t26_1-p1 | -
Arginyl-tRNA synthetase | L-Arginine + ATP + TRNA(Arg) => AMP + L-Arginyl-tRNA(Arg) + Diphosphate | cytoplasm | 6.1.1.19 | VCUG_01783-t26_1-p1 | -
Aspartyl-tRNA synthetase | L-Aspartate + ATP + TRNA(Asp) => AMP + L-Aspartyl-tRNA(Asp) + Diphosphate | cytoplasm | 6.1.1.23, 6.1.1.12 | VCUG_02020-t26_1-p1 | -
Lysyl-tRNA synthetase | ATP + L-Lysine + TRNA(Lys) => AMP + L-Lysine-tRNA (Lys) + Diphosphate | cytoplasm | 6.1.1.6 | VCUG_02020-t26_1-p1 or VCUG_00396-t26_1-p1 | -
Valyl-tRNA synthetase | ATP + TRNA(Val) + L-Valine => AMP + Diphosphate + L-Valyl-tRNA(Val) | cytoplasm | 6.1.1.9 | VCUG_01462-t26_1-p1 | -
Phenylalanyl-tRNA synthetase | ATP + L-Phenylalanine + TRNA(Phe) => AMP + L-Phenylalanyl-tRNA(Phe) + Diphosphate | cytoplasm | 6.1.1.20 | VCUG_00237-t26_1-p1 or VCUG_01613-t26_1-p1 | -
Cysteinyl-tRNA synthetase | ATP + L-Cysteine + TRNA(Cys) => AMP + L-Cysteinyl-tRNA(Cys) + Diphosphate | cytoplasm | 6.1.1.16, 6.1.1.15 | VCUG_01190-t26_1-p1 | -
Leucyl-tRNA synthetase | ATP + L-Leucine + TRNA(Leu) => AMP + L-Leucyl-tRNA(Leu) + Diphosphate | cytoplasm | 6.1.1.4 | VCUG_01725-t26_1-p1 | -
Methionyl-tRNA synthetase | ATP + L-Methionine + TRNA(Met) => AMP + L-Methionyl-tRNA (Met) + Diphosphate | cytoplasm | 6.1.1.10 | VCUG_00457-t26_1-p1 or VCUG_02115-t26_1-p1 | -
Threonyl-tRNA synthetase | ATP + L-Threonine + TRNA(Thr) => AMP + Diphosphate + L-Threonyl-tRNA(Thr) | cytoplasm | 6.1.1.3 | VCUG_02845-t26_1-p1 | -
Tryptophanyl-tRNA synthetase | ATP + TRNA(Trp) + L-Tryptophan => AMP + Diphosphate + L-Tryptophanyl-tRNA(Trp) | cytoplasm | 6.1.1.2 | VCUG_02163-t26_1-p1 | -
Asparaginyl-tRNA synthetase | L-Asparagine + ATP + TRNA Asn => AMP + L-Asparaginyl-tRNA(Asn) + Diphosphate | cytoplasm | 6.1.1.22 | VCUG_01604-t26_1-p1 or VCUG_01395-t26_1-p1 | -
Glutaminyl-tRNA synthetase | ATP + L-Glutamine + TRNA(Gln) => AMP + L-Glutaminyl-tRNA(Gln) + Diphosphate | cytoplasm | 6.1.1.18 | VCUG_01634-t26_1-p1 or VCUG_00689-t26_1-p1 | -
Glycyl-tRNA synthetase | ATP + Glycine + TRNA(Gly) => AMP + Glycyl-tRNA(Gly) + Diphosphate | cytoplasm | 6.1.1.14 | VCUG_01789-t26_1-p1 | -
Histidyl-tRNA synthetase | ATP + L-Histidine + TRNA(His) => AMP + L-Histidyl-tRNA(His) + Diphosphate | cytoplasm | 6.1.1.21 | VCUG_02576-t26_1-p1 | -
Isoleucyl-tRNA synthetase | ATP + L-Isoleucine + TRNA(Ile) => AMP + L-Isoleucyl-tRNA(Ile) + Diphosphate | cytoplasm | 6.1.1.5 | VCUG_01989-t26_1-p1 | -
Prolyl-tRNA synthetase | ATP + L-Proline + TRNA(Pro) => AMP + Diphosphate + L-Prolyl-tRNA(Pro) | cytoplasm | 6.1.1.15 | VCUG_01089-t26_1-p1 | -
Seryl-tRNA synthetase | ATP + L-Serine + TRNA(Ser) => AMP + Diphosphate + L-Seryl-tRNA(Ser) | cytoplasm | 6.1.1.11 | VCUG_02495-t26_1-p1 | -
Tyrosyl-tRNA synthetase | ATP + TRNA(Tyr) + L-Tyrosine => AMP + Diphosphate + L-Tyrosyl-tRNA(Tyr) | cytoplasm | 6.1.1.1 | VCUG_01312-t26_1-p1 | -
Asparaginyl tRNA synthetase | L-Asparagine + ATP + TRNA Asn => AMP + L-Asparaginyl-tRNA(Asn) + H+ + Diphosphate | cytoplasm | 6.1.1.22 | VCUG_01395 or VCUG_01604 | -
Seryl-tRNA synthetase (selenocystein) | ATP + L-Serine + TRNA(SeCys) => AMP + Diphosphate + L-Seryl-tRNA(Sec) | cytoplasm | 6.1.1.11 | - | -

Genes: VCUG_00632-t26_1-p1, VCUG_01331-t26_1-p1, VCUG_01783-t26_1-p1, VCUG_02020-t26_1-p1, VCUG_00396-t26_1-p1, VCUG_01462-t26_1-p1, VCUG_00237-t26_1-p1, VCUG_01613-t26_1-p1, VCUG_01190-t26_1-p1, VCUG_01725-t26_1-p1, VCUG_00457-t26_1-p1, VCUG_02115-t26_1-p1, VCUG_02845-t26_1-p1, VCUG_02163-t26_1-p1, VCUG_01604-t26_1-p1, VCUG_01395-t26_1-p1, VCUG_01634-t26_1-p1, VCUG_00689-t26_1-p1, VCUG_01789-t26_1-p1, VCUG_02576-t26_1-p1, VCUG_01989-t26_1-p1, VCUG_01089-t26_1-p1, VCUG_02495-t26_1-p1, VCUG_01312-t26_1-p1, VCUG_01395, VCUG_01604

Subsystem: tRNA charging